A KEGG organism pathway
Organism: Anaeromyxobacter sp. K (Prokaryotes > Bacteria > Myxococcota > Anaeromyxobacter)
Derived from the reference map by orthology, which does not show that the pathway is active here.
Only part of this genome's gene assignments is listed here.

Genes:
AnaeK_0541: GTP cyclohydrolase II [K01497; EC 3.5.4.25]
AnaeK_2194: GTP cyclohydrolase II [K01497; EC 3.5.4.25]
AnaeK_3041: phospho-2-dehydro-3-deoxyheptonate aldolase [K01626; EC 2.5.1.54]
AnaeK_0984: AMP-dependent synthetase and ligase [K01897; EC 6.2.1.3]
AnaeK_1224: AMP-dependent synthetase and ligase [K01897; EC 6.2.1.3]
AnaeK_1505: Long-chain-fatty-acid--CoA ligase [K01897; EC 6.2.1.3]
AnaeK_1524: AMP-dependent synthetase and ligase [K01897; EC 6.2.1.3]
AnaeK_2423: AMP-dependent synthetase and ligase [K01897; EC 6.2.1.3]
AnaeK_2866: AMP-dependent synthetase and ligase [K01897; EC 6.2.1.3]
AnaeK_4391: ABC transporter-related protein [K01996]
AnaeK_1439: Extracellular ligand-binding receptor [K01999]
AnaeK_0707: signal recognition particle-docking protein FtsY [K03110]
AnaeK_0245: peptidase S8 and S53 subtilisin kexin sedolisin [K14645; EC 3.4.21.-]

The pathway described above: Quorum sensing - Anaeromyxobacter sp. K
KEGG pathway ank02024
Class: Cellular Processes > Cellular community - prokaryotes

Quorum sensing (QS) is a regulatory system that allows bacteria to share information about cell density and adjust gene expression accordingly. All QS bacteria produce and release chemical signal molecules called autoinducers (AIs) that increase in concentration as a function of cell density. The most commonly studied AIs belong to one of the following three categories: acylated homoserine lactones, also referred to as AI-1, used by Gram-negative bacteria; peptide signals, used by Gram-positive bacteria; and AI-2, used by both Gram-negative and Gram-positive bacteria. QS can be divided into at least 4 steps: production of AIs by the bacterial cell; release of AIs, either actively or passively, into the surrounding environment; recognition of AIs by specific receptors; and leading to changes in gene regulation once they exceed a threshold concentration. The processes controlled by QS include virulence, competence, conjugation, antibiotic production, motility, sporulation, and biofilm formation.
